Sulfur metabolism in Yersinia ruckeri
Subsystem of KBase model GCF_000964565.1, a genome-scale metabolic model of Yersinia ruckeri. It holds 4 reactions and 4 genes.
The model file names no subsystems; reactions are grouped by the subsystem or pathway that their identifiers have in BiGG, VMH, KEGG or MetaCyc, so a group may be only a fragment of its pathway.

reaction | equation | compartment | EC | gene rule | PMID
rxn05256_c0: AMP,sulfite:thioredoxin-disulfide oxidoreductase(adenosine-5'-phosphosulfate-forming) | APS + trdrd → AMP + H+ + Sulfite + trdox | cytosol | 1.8.4.10 | UGYR_RS13510 | -
rxn01416_c0: thiosulfate:cyanide sulfurtranserase | HCN + H2S2O3 ⇌ H+ + Sulfite + Thiocyanate | cytosol | 2.8.1.1 | UGYR_RS10915 | -
rxn00623_c0: hydrogen-sulfide:NADP+ oxidoreductase | 3 H2O + 3 NADP + H2S ⇌ 3 NADPH + 3 H+ + Sulfite | cytosol | 1.8.1.2, 1.8.2.2 | UGYR_RS13500 and UGYR_RS13505 | -
rxn05239_c0: adenosine 3',5'-bisphosphate,sulfite:oxidized-thioredoxin oxidoreductase (3'-phosphoadenosine-5'-phosphosulfate -forming) | 3-phosphoadenylylsulfate + trdrd → Adenosine 3-5-bisphosphate + H+ + Sulfite + trdox | cytosol | 1.8.4.8 | UGYR_RS13510 | -